Lactobacillus plantarum strain Lp998 (Tjmoutinho/Lactobacillus): Glycerophospholipid metabolism
Organism: Lactiplantibacillus plantarum
10 reactions and 10 genes.
The model file names no subsystems; reactions are grouped by the subsystem or pathway that their identifiers have in BiGG, VMH, KEGG or MetaCyc, so a group may be only a fragment of its pathway.

reaction | equation | compartment | EC | gene rule | PMID
rxn00758_c: sn-Glycero-3-phosphocholine glycerophosphohydrolase | H2O + Glycerophosphocholine => H+ + Glycerol-3-phosphate + Choline | cytosol | 3.1.4.2, 3.1.4.46 | 1590_._484_._peg_._134 or 1590_._484_._peg_._1348 or 1590_._484_._peg_._1898 | -
rxn00614_c: sn-Glycerol-3-phosphate:oxygen 2-oxidoreductase | O2 + Glycerol-3-phosphate => H2O2 + Glycerone-phosphate | cytosol | 1.1.3.21 | 1590_._484_._peg_._114 | -
rxn00612_c: sn-Glycerol-3-phosphate:NADP+ 2-oxidoreductase | NADP + Glycerol-3-phosphate <=> NADPH + H+ + Glycerone-phosphate | cytosol | 1.1.1.94 | 1590_._484_._peg_._2694 or 1590_._484_._peg_._2694 | -
rxn00611_c: sn-Glycerol-3-phosphate:NAD+ 2-oxidoreductase | NAD + Glycerol-3-phosphate <=> NADH + H+ + Glycerone-phosphate | cytosol | 1.1.1.8, 1.1.1.94 | 1590_._484_._peg_._2694 or 1590_._484_._peg_._2694 | -
rxn05919_c: Acyl-CoA:glycerone-phosphate O-acyltransferase | Glycerone-phosphate + Acyl-CoA <=> CoA + Acylglycerone phosphate | cytosol | 2.3.1.42 | 1590_._484_._peg_._1383 | -
rxn01073_c: sn-Glycero-3-phosphoethanolamine glycerophosphohydrolase | H2O + Glycerophosphoethanolamine <=> H+ + Glycerol-3-phosphate + Aminoethanol | cytosol | 3.1.4.2, 3.1.4.46 | 1590_._484_._peg_._134 or 1590_._484_._peg_._1348 or 1590_._484_._peg_._1898 | -
rxn00621_c: CTP:sn-glycerol-3-phosphate cytidylyltransferase | CTP + Glycerol-3-phosphate <=> PPi + CDPglycerol | cytosol | 2.7.7.39 | 1590_._484_._peg_._1621 | -
rxn00539_c: ethanolamine ammonia-lyase (acetaldehyde-forming) | Aminoethanol <=> NH3 + Acetaldehyde | cytosol | 4.3.1.7 | 1590_._484_._peg_._2751 | -
rxn00751_c: ATP:choline phosphotransferase | ATP + Choline <=> ADP + H+ + Phosphocholine | cytosol | 2.7.1.32 | 1590_._484_._peg_._1758 | -
rxn01479_c: CTP:ethanolamine-phosphate cytidylyltransferase | CTP + Phosphoethanolamine <=> PPi + CDPethanolamine | cytosol | 2.7.7.14 | 1590_._484_._peg_._1941 | -

Genes: 1590_._484_._peg_._2751, 1590_._484_._peg_._114, 1590_._484_._peg_._2694, 1590_._484_._peg_._134, 1590_._484_._peg_._1348, 1590_._484_._peg_._1898, 1590_._484_._peg_._1941, 1590_._484_._peg_._1758, 1590_._484_._peg_._1383, 1590_._484_._peg_._1621